Nitrogen metabolism in Yarrowia lipolytica CLIB122
Subsystem of blankName (SysBioChalmers/Yarrowia_Multifactor), a genome-scale metabolic model of Yarrowia lipolytica CLIB122. It holds 5 reactions.

1. bicarbonate formation
   H2O + CO2 → bicarbonate + H+_p+1  (mitochondrion)

2. bicarbonate formation (reversible)
   bicarbonate [mitochondrion] + H+_p+1 [mitochondrion] + 0.826397 prot_standard [cytoplasm] → H2O [mitochondrion] + CO2 [mitochondrion]

3. bicarbonate formation
   H2O + CO2 → H+_p+1 + bicarbonate  (cytoplasm)

4. bicarbonate formation (reversible)
   H+_p+1 + bicarbonate + 0.826397 prot_standard → H2O + CO2  (cytoplasm)

5. bicarbonate formation
   CO2 + H2O → bicarbonate + H+_p+1  (extracellular) Closed in the default model.